Cardiolipin Biosynthesis CL(12:0/16:0/i-16:0/i-21:0) (SMP0190797)

Organism: Homo sapiens
Category: Metabolite Pathway / Metabolic

Reactions among these elements
1. Dihydroxyacetone phosphate + NADH => Glycerol 3-phosphate + NAD; enzyme: Glycerol-3-phosphate dehydrogenase [NAD(+)], cytoplasmic (GPD1)
2. Lauroyl-CoA + Glycerol 3-phosphate => Coenzyme A + LysoPA(12:0/0:0); enzyme: Glycerol-3-phosphate acyltransferase (GPAM), glycerol-3-phosphate acyltransferase

Proteins
Glycerol-3-phosphate dehydrogenase [NAD(+)], cytoplasmic (GPD1, P21695); 1-Acyl-sn-glycerol-3-phosphate acyltransferase epsilon (AGPAT5, Q9NUQ2); Phosphatidate cytidylyltransferase 2 (CDS2, O95674); CDP-diacylglycerol--glycerol-3-phosphate 3-phosphatidyltransferase, mitochondrial (PGS1, Q32NB8); Phosphatidylglycerophosphatase and protein-tyrosine phosphatase 1 (PTPMT1, Q8WUK0); Cardiolipin synthase (CRLS1, Q9UJA2); Glycerol-3-phosphate acyltransferase

Genes in the diagram
GPAM

Metabolites
CDP-DG(12:0/16:0); CDP-DG(i-16:0/i-21:0); Coenzyme A; Cytidine monophosphate; Cytidine triphosphate; Dihydroxyacetone phosphate; Glycerol 3-phosphate; Hydrogen Ion; Lauroyl-CoA; LysoPA(12:0/0:0); NAD; NADH; PA(12:0/16:0); PG(16:0/16:0); PGP(12:0/16:0); Phosphate; Pyrophosphate; Water

Description
Cardiolipin (CL) is an important component of the inner mitochondrial membrane where it constitutes about 20% of the total lipid composition. It is essential for the optimal function of numerous enzymes that are involved in mitochondrial energy metabolism (Wikipedia). Cardiolipin biosynthesis occurs mainly in the mitochondria, but there also exists an alternative synthesis route for CDP-diacylglycerol that takes place in the endoplasmic reticulum. This second route may supplement this pathway. All membrane-localized enzymes are coloured dark green in the image. First, dihydroxyacetone phosphate (or glycerone phosphate) from glycolysis is used by the cytosolic enzyme glycerol-3-phosphate dehydrogenase [NAD(+)] to synthesize sn-glycerol 3-phosphate. Second, the mitochondrial outer membrane enzyme glycerol-3-phosphate acyltransferase esterifies an acyl-group to the sn-1 position of sn-glycerol 3-phosphate to form 1-acyl-sn-glycerol 3-phosphate (lysophosphatidic acid or LPA). Third, the enzyme 1-acyl-sn-glycerol-3-phosphate acyltransferase converts LPA into phosphatidic acid (PA or 1,2-diacyl-sn-glycerol 3-phosphate) by esterifying an acyl-group to the sn-2 position of the glycerol backbone. PA is then transferred to the inner mitochondrial membrane to continue cardiolipin synthesis. Fourth, magnesium-dependent phosphatidate cytidylyltransferase catalyzes the conversion of PA into CDP-diacylglycerol. Fifth, CDP-diacylglycerol--glycerol-3-phosphate 3-phosphatidyltransferase synthesizes phosphatidylglycerophosphate (PGP). Sixth, phosphatidylglycerophosphatase and protein-tyrosine phosphatase dephosphorylates PGP to form phosphatidylglycerol (PG). Last, cardiolipin synthase catalyzes the synthesis of cardiolipin by transferring a phosphatidyl group from a second CDP-diacylglycerol to PG. It requires a divalent metal cation cofactor.

References
PMID 16678169, PMID 21173190, PMID 22409430, PMID 18238778, PMID 16460752, PMID 24549054, PMID 7772607, PMID 14702039, PMID 17974005